Retinol metabolism in Lacticaseibacillus paracasei
Subsystem of Lactobacillus paracasei strain DPC4206 (Tjmoutinho/Lactobacillus), a genome-scale metabolic model of Lacticaseibacillus paracasei. It holds 4 reactions and 3 genes.
The model file names no subsystems; reactions are grouped by the subsystem or pathway that their identifiers have in BiGG, VMH, KEGG or MetaCyc, so a group may be only a fragment of its pathway.

reaction | equation | compartment | EC | gene rule | PMID
Palmitoyl-CoA:retinol O-acyltransferase | Palmitoyl-CoA + Retinol ⇌ CoA + Retinol palmitate | cytosol | 2.3.1.76 | 1597__SBML_DOTqSBML_DOT__peg_._1151 | -
Acyl-CoA:retinol O-acyltransferase | Retinol + Acyl-CoA ⇌ CoA + H+ + Retinyl ester | cytosol | 2.3.1.76 | 1597__SBML_DOTqSBML_DOT__peg_._1151 | -
Retinol:NAD+ oxidoreductase | NAD + Retinol ⇌ NADH + H+ + Retinal | cytosol | 1.1.1.1, 1.1.1.105 | 1597__SBML_DOTqSBML_DOT__peg_._2499 or 1597__SBML_DOTqSBML_DOT__peg_._957 | -
Palmitoyl-CoA:retinol O-acyltransferase | Palmitoyl-CoA + 11-cis-Retinol ⇌ CoA + 11-cis-Retinyl palmitate | cytosol | 2.3.1.76 | 1597__SBML_DOTqSBML_DOT__peg_._1151 | -